Citric Acid Cycle in an organism or community that the file does not name
Subsystem of Automatically generated model for Zebrafish-Brain-dko - Zebrafish-Brain-dko (SimonLammmm/ad-pd-retinoid), a genome-scale metabolic model of an organism or community that the file does not name. It holds 19 reactions.
The model file names no subsystems; reactions are grouped by the subsystem or pathway that their identifiers have in BiGG, VMH, KEGG or MetaCyc, so a group may be only a fragment of its pathway.

1. (S)-malate:NAD+ oxidoreductase [cytosol] (MDH), EC 1.1.1.37
   NAD+ + L-Malate <-> NADH + Oxaloacetate + H+  (cytoplasm)
   KEGG R00342

2. ITP:oxaloacetate carboxy-lyase (adding ITP; phosphoenolpyruvate-forming); [cytosol] (OAACLi), EC 4.1.1.32
   Oxaloacetate + ITP -> CO2 + Phosphoenolpyruvate + IDP  (cytoplasm)
   KEGG R00726

3. (S)-malate:NAD+ oxidoreductase [mitochondria] (MDHm), EC 1.1.1.37
   NAD+ + L-Malate <-> NADH + Oxaloacetate + H+  (mitochondrial matrix)
   KEGG R00342

4. acetyl-CoA:oxaloacetate C-acetyltransferase (thioester-hydrolysing) [mitochondria] (CSm), EC 2.3.3.1
   H2O + Acetyl-CoA + Oxaloacetate -> CoA + Citrate  (mitochondrial matrix)
   KEGG R00351

5. citrate hydroxymutase [mitochondria] (ACONTm), EC 4.2.1.3
   Citrate <-> Isocitrate  (mitochondrial matrix)
   KEGG R01324

6. Isocitrate:NAD+ oxidoreductase (decarboxylating) [mitochondria] (ICDHxm), EC 1.1.1.41
   NAD+ + Isocitrate -> NADH + CO2 + 2-Oxoglutarate + H+  (mitochondrial matrix)
   KEGG R00709

7. 2-Oxoglutarate dehydrogenase complex [mitochondria] (AKGDm), EC 2.3.1.61, 1.8.1.4, 1.2.4.2
   NAD+ + CoA + 2-Oxoglutarate -> NADH + CO2 + H+ + Succinyl-CoA  (mitochondrial matrix)
   KEGG R08549

8. Succinate:CoA ligase (GDP-forming) [mitochondria] (SUCOAS1m), EC 6.2.1.4
   CoA + Succinate + GTP <-> Phosphate + GDP + Succinyl-CoA  (mitochondrial matrix)
   KEGG R00432

9. Succinate:CoA ligase (IDP-forming) [mitochondria] (SUCOAS), EC 6.2.1.4
   CoA + Succinate + ITP <-> Phosphate + Succinyl-CoA + IDP  (mitochondrial matrix)
   KEGG R00727

10. acetyl-CoA:oxaloacetate C-acetyltransferase [(pro-S)-carboxymethyl-forming, ADP-phosphorylating] [cytosol] (ACITL), EC 2.3.3.8
   ATP + CoA + Citrate -> ADP + Phosphate + Acetyl-CoA + Oxaloacetate  (cytoplasm)
   KEGG R00352

11. Succinate:CoA ligase (ADP-forming) [mitochondria] (SUCOASm), EC 6.2.1.5
   ATP + CoA + Succinate -> ADP + Phosphate + Succinyl-CoA  (mitochondrial matrix)
   KEGG R00405

12. Succinate:(acceptor) oxidoreductase [mitochondria] (SUCD1m), EC 1.3.5.1
   FAD + Succinate <-> Fumarate + FADH2  (mitochondrial matrix)
   KEGG R00408

13. (S)-malate hydro-lyase (fumarate-forming) [mitochondria] (FUMm), EC 4.2.1.2
   L-Malate <-> H2O + Fumarate  (mitochondrial matrix)
   KEGG R01082

14. (S)-malate hydro-lyase (fumarate-forming) [cytosol] (FUM), EC 4.2.1.2
   L-Malate <-> H2O + Fumarate  (cytoplasm)
   KEGG R01082

15. citrate hydroxymutase [cytosol] (ACONT), EC 4.2.1.3
   Citrate <-> Isocitrate  (cytoplasm)
   KEGG R01324

16. Isocitrate:NADP+ oxidoreductase (decarboxylating) [cytosol] (ICDHy), EC 1.1.1.42
   NADP+ + Isocitrate -> NADPH + CO2 + 2-Oxoglutarate + H+  (cytoplasm)
   KEGG R00267

17. isocitrate hydro-lyase (cis-aconitate-forming) [cytosol] (ACONTb), EC 4.2.1.3
   H2O + Cis-Aconitate <-> Isocitrate  (cytoplasm)
   KEGG R01900

18. citrate hydro-lyase (cis-aconitate-forming) [cytosol] (ACONTa), EC 4.2.1.3
   Citrate <-> H2O + Cis-Aconitate  (cytoplasm)
   KEGG R01325

19. Succinate:ubiquinone oxidoreductase [mitochondrial inner membrane] (r0509), EC 1.3.5.1, 1.3.99.1
   Succinate + Ubiquinone -> Fumarate + Ubiquinol  (mitochondrial matrix)
   KEGG R02164